One subsystem of Path2Models BMID000000140518, a genome-scale metabolic model of Escherichia coli O8 (strain IAI1): 29 reactions and 31 genes.
The model assigns no subsystems; reactions are grouped by the KEGG pathway of their KEGG reaction, so a group may be only a fragment of its pathway. Arrows are two-way because the pipeline did not curate directions.

1. dihydrofolate:NAD+ oxidoreductase, EC 1.5.1.3
   H(+) + NADH(2-) + folate <-> dihydrofolate(2-) + NAD(+)  (intracellular)
   Genes: ECIAI1_0050

2. 5,6,7,8-tetrahydrofolate:NAD+ oxidoreductase, EC 1.5.1.3
   H(+) + NADH(2-) + dihydrofolate(2-) <-> (6S)-5,6,7,8-tetrahydrofolate + NAD(+)  (intracellular)
   Genes: ECIAI1_0050 or ECIAI1_1656

3. 5,6,7,8-tetrahydrofolate:NAD+ oxidoreductase, EC 1.5.1.3
   2 H(+) + 2 NADH(2-) + folate <-> (6S)-5,6,7,8-tetrahydrofolate + 2 NAD(+)  (intracellular)
   Genes: ECIAI1_0050

4. 5,6,7,8-tetrahydrofolate:NADP+ oxidoreductase, EC 1.5.1.3
   H(+) + dihydrofolate(2-) + NADPH <-> NADP(+) + (6S)-5,6,7,8-tetrahydrofolate  (intracellular)
   Genes: ECIAI1_0050 or ECIAI1_1656 or MetaCyc_GJ84_51_MONOMER or MetaCyc_GJ84_1675_MONOMER

5. dihydrofolate:NADP+ oxidoreductase, EC 1.5.1.3
   H(+) + NADPH + folate <-> dihydrofolate(2-) + NADP(+)  (intracellular)
   Genes: ECIAI1_0050

6. 7,8-dihydropteroate:L-glutamate ligase (ADP-forming), EC 6.3.2.12, 6.3.2.17
   H(+) + dihydrofolate(2-) + ADP + phosphate <-> ATP + L-glutamate + 7,8-dihydropteroate  (intracellular)
   Genes: ECIAI1_2392 or MetaCyc_GJ84_2417_MONOMER

7. 2-amino-4-hydroxy-6-hydroxymethyl-7,8-dihydropteridine-diphosphate:4-aminobenzoate 2-amino-4-hydroxydihydropteridine-6-methenyltransferase, EC 2.5.1.15
   2-Amino-4-hydroxy-6-hydroxymethyl-7,8-dihydropteridine diphosphate + 4-aminobenzoate <-> diphosphate(3-) + 7,8-dihydropteroate  (intracellular)
   Genes: ECIAI1_3325 or MetaCyc_GJ84_3365_MONOMER

8. 2-amino-4-hydroxy-6-hydroxymethyl-7,8-dihydropteridine:4-aminobenzoate 2-amino-4-hydroxydihydropteridine-6-methenyltransferase, EC 2.5.1.15
   H2O + 7,8-dihydropteroate <-> 4-aminobenzoate + 2-amino-6-(hydroxymethyl)-7,8-dihydropteridin-4-ol  (intracellular)
   Genes: ECIAI1_3325

9. ATP:2-amino-4-hydroxy-6-hydroxymethyl-7,8-dihydropteridine 6'-pyrophosphotransferase, EC 2.7.6.3
   H(+) + 2-Amino-4-hydroxy-6-hydroxymethyl-7,8-dihydropteridine diphosphate + AMP <-> ATP + 2-amino-6-(hydroxymethyl)-7,8-dihydropteridin-4-ol  (intracellular)
   Genes: ECIAI1_0140 or MetaCyc_GJ84_145_MONOMER

10. 2-amino-4-hydroxy-6-(D-erythro-1,2,3-trihydroxypropyl)-7,8-dihydropteridine glycolaldehyde-lyase, EC 4.1.2.25
   7,8-dihydroneopterin <-> glycolaldehyde + 2-amino-6-(hydroxymethyl)-7,8-dihydropteridin-4-ol  (intracellular)
   Genes: ECIAI1_3206 or MetaCyc_GJ84_3240_MONOMER

11. 4-amino-4-deoxychorismate pyruvate-lyase, EC 4.1.3.38
   H(+) + pyruvate + 4-aminobenzoate <-> 4-amino-4-deoxychorismate(1-)  (intracellular)
   Genes: ECIAI1_1131 or MetaCyc_GJ84_1146_MONOMER

12. chorismate:L-glutamine aminotransferase, EC 2.6.1.85
   chorismate(2-) + L-glutamine zwitterion <-> 4-amino-4-deoxychorismate(1-) + L-glutamate  (intracellular)
   Genes: ECIAI1_1881 or ECIAI1_3499 or MetaCyc_GJ84_1898_MONOMER or MetaCyc_GJ84_3534_MONOMER

13. Tetrahydrofolyl-[Glu](n):L-glutamate gamma-ligase (ADP-forming), EC 6.3.2.17
   Tetrahydrofolyl-[Glu](n) + ATP + L-glutamate <-> Tetrahydrofolyl-[Glu](n) + ADP + phosphate  (intracellular)
   Genes: ECIAI1_2392

14. Tetrahydrofolate:L-glutamate gamma-ligase (ADP-forming), EC 6.3.2.17
   ATP + (6S)-5,6,7,8-tetrahydrofolate + L-glutamate <-> a tetrahydrofolate-glutamate + ADP + phosphate  (intracellular)
   Genes: ECIAI1_2392

15. GTP 8,9-lyase (cyclic pyranopterin monophosphate-forming), EC 4.1.99.18
   H2O + GTP <-> diphosphate(3-) + cyclic pyranopterin monophosphate hydrate  (intracellular)
   Genes: ECIAI1_0816 or ECIAI1_0818

16. R09395
   cyclic pyranopterin monophosphate hydrate + 2 a sulfur acceptor <-> Molybdopterin  (intracellular)
   Genes: ECIAI1_0819 or ECIAI1_0820

17. R04638, EC 3.6.1.-, 3.6.1.n4
   H2O + 7,8-dihydroneopterin 3'-triphosphate(4-) <-> H(+) + diphosphate(3-) + 7,8-dihydroneopterin 3'-phosphate(2-)  (intracellular)
   Genes: MetaCyc_GJ84_1969_MONOMER

18. R04621, EC 3.6.1.-
   phosphate + 7,8-dihydroneopterin <-> 7,8-dihydroneopterin 3'-phosphate(2-) + H2O  (intracellular)

19. 5,6,7,8-tetrahydrofolate:NADP+ oxidoreductase, EC 1.5.1.3
   2 H(+) + 2 NADPH + folate <-> 2 NADP(+) + (6S)-5,6,7,8-tetrahydrofolate  (intracellular)
   Genes: ECIAI1_0050

20. 7-aminomethyl-7-carbaguanine:NADP+ oxidoreductase, EC 1.7.1.13
   3 H(+) + 7-cyano-7-deazaguanine + 2 NADPH <-> 7-ammoniomethyl-7-deazaguanine + 2 NADP(+)  (intracellular)
   Genes: ECIAI1_2903 or MetaCyc_GJ84_2930_MONOMER

21. GTP 8,9-hydrolase, EC 3.5.4.16
   H(+) + H2O + GTP <-> Formamidopyrimidine nucleoside triphosphate  (intracellular)
   Genes: ECIAI1_2231

22. formamidopyrimidine nucleoside triphosphate amidohydrolase, EC 3.5.4.16
   H2O + Formamidopyrimidine nucleoside triphosphate <-> 2 H(+) + formate + triaminopyrimidine triphosphate  (intracellular)
   Genes: ECIAI1_2231

23. 2,5-Diaminopyrimidine nucleoside triphosphate mutase, EC 3.5.4.16
   H(+) + triaminopyrimidine triphosphate <-> 2,5-Diamino-6-(5'-triphosphoryl-3',4'-trihydroxy-2'-oxopentyl)- amino-4-oxopyrimidine  (intracellular)
   Genes: ECIAI1_2231

24. 2-Amino-4-hydroxy-6-(erythro-1,2,3-trihydroxypropyl) dihydropteridine triphosphate hydrolase, EC 3.5.4.16
   H(+) + H2O + 7,8-dihydroneopterin 3'-triphosphate(4-) <-> 2,5-Diamino-6-(5'-triphosphoryl-3',4'-trihydroxy-2'-oxopentyl)- amino-4-oxopyrimidine  (intracellular)
   Genes: ECIAI1_2231

25. 7-carboxy-7-carbaguanine:ammonia ligase (ADP-forming), EC 6.3.4.20
   H(+) + H2O + 7-cyano-7-deazaguanine + ADP + phosphate <-> NH4(+) + ATP + 7-carboxy-7-deazaguanine  (intracellular)
   Genes: ECIAI1_0448

26. 6-carboxy-5,6,7,8-tetrahydropterin ammonia-lyase, EC 4.3.99.3
   H(+) + 6-carboxy-5,6,7,8-tetrahydropterin <-> NH4(+) + 7-carboxy-7-deazaguanine  (intracellular)
   Genes: ECIAI1_2883

27. 2-Amino-4-hydroxy-6-(erythro-1,2,3-trihydroxypropyl) dihydropteridine triphosphate phosphohydrolase (alkaline optimum), EC 3.1.3.1
   3 H2O + 7,8-dihydroneopterin 3'-triphosphate(4-) <-> 2 H(+) + 3 phosphate + 7,8-dihydroneopterin  (intracellular)
   Genes: ECIAI1_0382

28. 2-amino-4-hydroxy-6-(erythro-1,2,3-trihydroxypropyl) dihydropteridine triphosphate lyase, EC 4.2.3.12
   H(+) + triphosphate(4-) + 6-pyruvoyl-5,6,7,8-tetrahydropterin <-> H(+) + 7,8-dihydroneopterin 3'-triphosphate(4-)  (intracellular)
   Genes: ECIAI1_2869 or MetaCyc_GJ84_2899_MONOMER

29. 7,8-dihydroneopterin 3'-triphosphate acetaldehyde-lyase (6-carboxy-5,6,7,8-tetrahydropterin and triphosphate-forming), EC 4.1.2.50
   H(+) + H2O + 7,8-dihydroneopterin 3'-triphosphate(4-) <-> 2 H(+) + 6-carboxy-5,6,7,8-tetrahydropterin + triphosphate(4-) + acetaldehyde  (intracellular)
   Genes: ECIAI1_2869

Genes: ECIAI1_0050, ECIAI1_1656, MetaCyc_GJ84_51_MONOMER, MetaCyc_GJ84_1675_MONOMER, ECIAI1_1881, ECIAI1_3499, MetaCyc_GJ84_1898_MONOMER, MetaCyc_GJ84_3534_MONOMER, ECIAI1_1131, MetaCyc_GJ84_1146_MONOMER, ECIAI1_2392, MetaCyc_GJ84_2417_MONOMER, ECIAI1_3325, MetaCyc_GJ84_3365_MONOMER, ECIAI1_0140, MetaCyc_GJ84_145_MONOMER, ECIAI1_3206, MetaCyc_GJ84_3240_MONOMER, ECIAI1_2231, ECIAI1_0382, ECIAI1_2869, MetaCyc_GJ84_2899_MONOMER, ECIAI1_0816, ECIAI1_0818, ECIAI1_0819, ECIAI1_0820, ECIAI1_2883, ECIAI1_0448, ECIAI1_2903, MetaCyc_GJ84_2930_MONOMER, MetaCyc_GJ84_1969_MONOMER

Subsystem: Folate biosynthesis